# Cardiolipin Biosynthesis CL(14:0/17:0/18:0/a-21:0) (SMP0200332)

Organism: Homo sapiens
Category: Metabolic

## Description
Cardiolipin (CL) is an important component of the inner mitochondrial membrane where it constitutes about 20% of the total lipid composition. It is essential for the optimal function of numerous enzymes that are involved in mitochondrial energy metabolism (Wikipedia). Cardiolipin biosynthesis occurs mainly in the mitochondria, but there also exists an alternative synthesis route for CDP-diacylglycerol that takes place in the endoplasmic reticulum. This second route may supplement this pathway. All membrane-localized enzymes are coloured dark green in the image. First, dihydroxyacetone phosphate (or glycerone phosphate) from glycolysis is used by the cytosolic enzyme glycerol-3-phosphate dehydrogenase [NAD(+)] to synthesize sn-glycerol 3-phosphate. Second, the mitochondrial outer membrane enzyme glycerol-3-phosphate acyltransferase esterifies an acyl-group to the sn-1 position of sn-glycerol 3-phosphate to form 1-acyl-sn-glycerol 3-phosphate (lysophosphatidic acid or LPA). Third, the enzyme 1-acyl-sn-glycerol-3-phosphate acyltransferase converts LPA into phosphatidic acid (PA or 1,2-diacyl-sn-glycerol 3-phosphate) by esterifying an acyl-group to the sn-2 position of the glycerol backbone. PA is then transferred to the inner mitochondrial membrane to continue cardiolipin synthesis. Fourth, magnesium-dependent phosphatidate cytidylyltransferase catalyzes the conversion of PA into CDP-diacylglycerol. Fifth, CDP-diacylglycerol--glycerol-3-phosphate 3-phosphatidyltransferase synthesizes phosphatidylglycerophosphate (PGP). Sixth, phosphatidylglycerophosphatase and protein-tyrosine phosphatase dephosphorylates PGP to form phosphatidylglycerol (PG). Last, cardiolipin synthase catalyzes the synthesis of cardiolipin by transferring a phosphatidyl group from a second CDP-diacylglycerol to PG. It requires a divalent metal cation cofactor.

## References
PMID 16678169, PMID 21173190, PMID 22409430, PMID 16460752, PMID 24549054, PMID 7772607, PMID 14702039, PMID 17974005